One subsystem of Lactobacillus pentosus strain SLC13 (Tjmoutinho/Lactobacillus), a genome-scale metabolic model of Lactiplantibacillus pentosus: 11 reactions and 9 genes.
The model file names no subsystems; reactions are grouped by the subsystem or pathway that their identifiers have in BiGG, VMH, KEGG or MetaCyc, so a group may be only a fragment of its pathway.

1. 5-methyltetrahydrofolate:NADP+ oxidoreductase, EC 1.5.1.20
   NADP + 5-Methyltetrahydrofolate <-> NADPH + H+ + 5-10-Methylenetetrahydrofolate  (cytosol)
   Genes: 1589_._15_._peg_._453

2. 5,10-methylenetetrahydrofolate:NADP+ oxidoreductase, EC 1.5.1.5
   NADP + 5-10-Methylenetetrahydrofolate <-> NADPH + 5-10-Methenyltetrahydrofolate  (cytosol)
   Genes: 1589_._15_._peg_._237 and 1589_._15_._peg_._237

3. 5,10-Methenyltetrahydrofolate 5-hydrolase(decyclizing), EC 3.5.4.9
   H2O + 5-10-Methenyltetrahydrofolate <-> H+ + 10-Formyltetrahydrofolate  (cytosol)
   Genes: 1589_._15_._peg_._50 or (1589_._15_._peg_._237 and 1589_._15_._peg_._237)

4. Formate:tetrahydrofolate ligase (ADP-forming), EC 6.3.4.3
   ATP + Formate + Tetrahydrofolate <-> ADP + Phosphate + 10-Formyltetrahydrofolate  (cytosol)
   Genes: 1589_._15_._peg_._50

5. rxn03005, EC 2.1.2.2
   2 H+ + Tetrahydrofolate + N-Formyl-GAR <-> H2O + 5-10-Methenyltetrahydrofolate + GAR  (cytosol)
   Genes: 1589_._15_._peg_._2647

6. S-Aminomethyldihydrolipoylprotein:(6S)-tetrahydrofolate aminomethyltransferase (ammonia-forming), EC 2.1.2.10
   H2O + 5-10-Methenyltetrahydrofolate <-> H+ + 5-Formyltetrahydrofolate  (cytosol)
   Genes: 1589_._15_._peg_._2647

7. 5-Formyltetrahydrofolate:L-glutamate N-formiminotransferase, EC 2.1.2.5
   L-Glutamate + 5-Formyltetrahydrofolate <-> H+ + Tetrahydrofolate + N-Formyl-L-glutamate  (cytosol)
   Genes: 1589_._15_._peg_._219 or 1589_._15_._peg_._220

8. 5,6,7,8-Tetrahydrofolate:NADP+ oxidoreductase, EC 1.5.1.3
   NADP + Tetrahydrofolate <-> NADPH + H+ + Dihydrofolate  (cytosol)
   Genes: 1589_._15_._peg_._2542 or 1589_._15_._peg_._3368

9. Dihydrofolate:NADP+ oxidoreductase, EC 1.5.1.3
   NADP + Dihydrofolate <-> NADPH + H+ + Folate  (cytosol)
   Genes: 1589_._15_._peg_._2542 or 1589_._15_._peg_._3368

10. 5-Formyltetrahydrofolate cyclo-ligase (ADP-forming), EC 6.3.3.2
   ATP + 5-Formyltetrahydrofolate -> ADP + Phosphate + 5-10-Methenyltetrahydrofolate  (cytosol)
   Genes: 1589_._15_._peg_._266

11. 5-methyltetrahydrofolate:NAD+ oxidoreductase, EC 1.5.1.20
   NAD + 5-Methyltetrahydrofolate <-> NADH + H+ + 5-10-Methylenetetrahydrofolate  (cytosol)
   Genes: 1589_._15_._peg_._453

Subsystem: One carbon pool by folate